Amino sugar and nucleotide sugar metabolism in Listeria monocytogenes EGD
Subsystem of Listeria monocytogenes EGD-e (ModelSEED/ProjectNotebooks), a genome-scale metabolic model of Listeria monocytogenes EGD. It holds 10 reactions and 14 genes.
The model file names no subsystems; reactions are grouped by the subsystem or pathway that their identifiers have in BiGG, VMH, KEGG or MetaCyc, so a group may be only a fragment of its pathway.

1. N-Acetyl-D-glucosamine-6-phosphate amidohydrolase, EC 3.5.1.25
   N-Acetyl-D-glucosamine 6-phosphate + H2O ⇌ Acetate + D-Glucosamine phosphate  (cytosol)
   Genes: peg_2099 or peg_948

2. D-Glucosamine-6-phosphate ketol-isomerase(deaminating), EC 3.5.99.6
   H2O + D-Glucosamine phosphate → D-fructose-6-phosphate + NH3  (cytosol)
   Genes: peg_870 or peg_949 or peg_2348 or peg_2710

3. D-Glucosamine 1-phosphate 1,6-phosphomutase, EC 5.4.2.10
   D-Glucosamine1-phosphate ⇌ D-Glucosamine phosphate  (cytosol)
   Genes: peg_2109

4. Acetyl-CoA:D-glucosamine-1-phosphate N-acetyltransferase, EC 2.3.1.157
   Acetyl-CoA + D-Glucosamine1-phosphate → CoA + H+ + N-Acetyl-D-glucosamine1-phosphate  (cytosol)
   Genes: peg_196

5. UTP:N-acetyl-alpha-D-glucosamine-1-phosphate uridylyltransferase, EC 2.7.7.23
   UTP + N-Acetyl-D-glucosamine1-phosphate ⇌ PPi + UDP-N-acetylglucosamine  (cytosol)
   Genes: peg_196

6. UDP-N-acetyl-D-glucosamine 2-epimerase, EC 3.2.1.183, 5.1.3.14
   UDP-N-acetylglucosamine + H2O ⇌ N-Acetyl-D-mannosamine + UDP  (cytosol)
   Genes: peg_2527

7. UDP-N-acetyl-D-glucosamine 4-epimerase, EC 5.1.3.2, 5.1.3.7
   UDP-N-acetylglucosamine ⇌ UDP-N-acetyl-D-galactosamine  (cytosol)
   Genes: peg_2467

8. UDP-N-acetyl-D-glucosamine 2-epimerase, EC 5.1.3.14
   UDP-N-acetylglucosamine ⇌ UDP-N-acetyl-D-mannosamine  (cytosol)
   Genes: peg_2527

9. Phosphoenolpyruvate:UDP-N-acetyl-D-glucosamine, EC 2.5.1.7
   Phosphoenolpyruvate + UDP-N-acetylglucosamine ⇌ H+ + Phosphate + UDP-N-acetylglucosamine enolpyruvate  (cytosol)
   Genes: peg_2542 or peg_2516

10. UDP-N-acetylmuramate:NADP+ oxidoreductase, EC 1.1.1.158, 1.3.1.98
   NADPH + H+ + UDP-N-acetylglucosamine enolpyruvate → NADP + UDP-MurNAc  (cytosol)
   Genes: peg_1412 or peg_697

Genes: peg_870, peg_949, peg_2348, peg_2710, peg_2099, peg_948, peg_2109, peg_196, peg_2527, peg_2467, peg_2542, peg_2516, peg_1412, peg_697